One subsystem of AGORA2 Escherichia coli P0302293 3, a genome-scale metabolic model of Escherichia coli P0302293 3, version 2.01: 14 reactions and 13 genes.

- D-Erythrose 4-phosphate + H2O + NAD+ <-> 4-Phospho-D-erythronate + 2 H+ + NADH in the cytosol. Erythrose 4-phosphate dehydrogenase (EC 1.2.1.72), encoded by 1116074.3.1776.peg. MetaNetX MNXR1822.
- 4-Phospho-D-erythronate + NAD+ <-> H+ + NADH + 2-Oxo-3-hydroxy-4-phosphobutanoate in the cytosol. Erythronate 4-phosphate (4per) dehydrogenase (EC 1.1.1.290), encoded by 1116074.3.2409_3.peg. MetaNetX MNXR4160.
- L-glutamate + 2-Oxo-3-hydroxy-4-phosphobutanoate <-> 2-Oxoglutarate + O-Phospho-4-hydroxy-L-threonine in the cytosol. O-Phospho-4-hydroxy-L-threonine:2-oxoglutarate aminotransferase (EC 2.6.1.52), encoded by 1116074.3.931.peg. MetaNetX MNXR32039.
- H2O + O-Phospho-4-hydroxy-L-threonine -> 4-Hydroxy-L-threonine + phosphate in the cytosol. 4-Hydroxy-L-threonine synthase (EC 4.2.3.1), encoded by ECP03022933_RS24530. MetaNetX MNXR239.
- NAD+ + O-Phospho-4-hydroxy-L-threonine <-> 2-Amino-3-oxo-4-phosphonooxybutyrate + H+ + NADH in the cytosol. NAD-dependent threonine 4-phosphate dehydrogenase (EC 1.1.1.262), encoded by 1116074.3.46_6.peg. MetaNetX MNXR85368.
- 2-Amino-3-oxo-4-phosphonooxybutyrate + H+ -> 3-Amino-2-oxopropyl phosphate + CO2 in the cytosol. 4-hydroxythreonine-4-phosphate dehydrogenase (EC 1.1.1.262), no gene assigned. MetaNetX MNXR85587.
- 3-Amino-2-oxopropyl phosphate + 1-deoxy-D-xylulose 5-phosphate -> 2 H2O + H+ + Pyridoxine 5-phosphate + phosphate in the cytosol. pyridoxine 5-phosphate synthase (EC 2.6.99.2), encoded by 1116074.3.2725.peg. MetaNetX MNXR8716.
- O2 + Pyridoxine 5-phosphate -> Hydrogen peroxide + Pyridoxal 5-phosphate in the cytosol. Pyridoxine 5-Phosphate Oxidase (EC 1.4.3.5), encoded by 1116074.3.1600.peg. MetaNetX MNXR4138.
- H2O + Pyridoxal 5-phosphate -> phosphate + Pyridoxal in the cytosol. Pyridoxal 5-Phosphate Phosphatase (EC 3.1.3.74), encoded by 1116074.3.2493_16.peg. Rhea 20536; KEGG R00173; MetaNetX MNXR103368.
- ATP + Pyridoxal -> ADP + H+ + Pyridoxal 5-phosphate in the cytosol. Pyridoxal Kinase (EC 2.7.1.35), encoded by 1116074.3.1598_11.peg or 1116074.3.2565_11.peg. Rhea 10227; KEGG R00174; MetaNetX MNXR103361.
- NAD+ + Pyridoxine 5-phosphate -> H+ + NADH + Pyridoxal 5-phosphate in the cytosol. pyridoxine 5-phosphate oxidase (anaerboic (EC 1.4.3.5), no gene assigned.
- ATP + Pyridoxamine -> ADP + H+ + Pyridoxamine 5-phosphate in the cytosol. Pyridoxamine Kinase (EC 2.7.1.35), encoded by ECP03022933_RS13135 or ECP03022933_RS08220. Rhea 25107; KEGG R02493; MetaNetX MNXR103357.
- H2O + O2 + Pyridoxamine 5-phosphate -> Hydrogen peroxide + Ammonium + Pyridoxal 5-phosphate in the cytosol. Pyridoxamine 5-Phosphate Oxidase (EC 1.4.3.5), encoded by ECP03022933_RS08230. MetaNetX MNXR84084.
- ATP + Pyridoxine -> ADP + H+ + Pyridoxine 5-phosphate in the cytosol. Pyridoxine Kinase (EC 2.7.1.35), encoded by ECP03022933_RS13135 or ECP03022933_RS08220. Rhea 25111; KEGG R01909; MetaNetX MNXR103362.

Genes: ECP03022933_RS24530, 1116074.3.1776.peg, 1116074.3.931.peg, 1116074.3.1600.peg, 1116074.3.2725.peg, 1116074.3.2409_3.peg, 1116074.3.46_6.peg, ECP03022933_RS08230, ECP03022933_RS13135, ECP03022933_RS08220, 1116074.3.1598_11.peg, 1116074.3.2565_11.peg, 1116074.3.2493_16.peg

Subsystem: Vitamin B6 metabolism